Pathway: Metabolic pathways - Megamonas hypermegale (part 2 of 4)
KEGG pathway mhg01100
Organism: Megamonas hypermegale (Prokaryotes > Bacteria > other Bacillota > Megamonas)
Derived from the reference map by orthology, which does not show that the pathway is active here.

Histidine biosynthesis, PRPP => histidine (module M00026, partly present)
3. Phosphoribosyl-AMP <=> 5-(5-Phospho-D-ribosylaminoformimino)-1-(5-phosphoribosyl)-imidazole-4-carboxamide. Phosphoribosyl-AMP + H2O <=> 5-(5-Phospho-D-ribosylaminoformimino)-1-(5-phosphoribosyl)-imidazole-4-carboxamide (R04037, EC 3.5.4.19). Catalysed by phosphoribosyl-AMP cyclohydrolase / phosphoribosyl-ATP pyrophosphohydrolase: MHY_15430.
4. 5-(5-Phospho-D-ribosylaminoformimino)-1-(5-phosphoribosyl)-imidazole-4-carboxamide <=> N-(5'-Phospho-D-1'-ribulosylformimino)-5-amino-1-(5''-phospho-D-ribosyl)-4-imidazolecarboxamide (R04640, EC 5.3.1.16). Catalysed by phosphoribosylformimino-5-aminoimidazole carboxamide ribotide isomerase: MHY_15450.
5. N-(5'-Phospho-D-1'-ribulosylformimino)-5-amino-1-(5''-phospho-D-ribosyl)-4-imidazolecarboxamide <=> D-erythro-1-(Imidazol-4-yl)glycerol 3-phosphate. N-(5'-Phospho-D-1'-ribulosylformimino)-5-amino-1-(5''-phospho-D-ribosyl)-4-imidazolecarboxamide + L-Glutamine <=> D-erythro-1-(Imidazol-4-yl)glycerol 3-phosphate + 1-(5'-Phosphoribosyl)-5-amino-4-imidazolecarboxamide + L-Glutamate (R04558, EC 4.3.2.10). Catalysed by imidazole glycerol-phosphate synthase subunit HisF: MHY_15440.
6. D-erythro-1-(Imidazol-4-yl)glycerol 3-phosphate <=> 3-(Imidazol-4-yl)-2-oxopropyl phosphate. Reaction R03457. No gene is listed for this step.
7. 3-(Imidazol-4-yl)-2-oxopropyl phosphate <=> L-Histidinol phosphate. Reaction R03243. No gene is listed for this step.
8. L-Histidinol phosphate <=> L-Histidinol. L-Histidinol phosphate + H2O <=> L-Histidinol + Orthophosphate (R03013, EC 3.1.3.15). Catalysed by histidinol-phosphatase (PHP family): MHY_21870.
9. L-Histidinol <=> L-Histidinal. Reaction R03012. No gene is listed for this step.
10. L-Histidinal <=> L-Histidine. Reaction R01163. No gene is listed for this step.

Thiamine biosynthesis, prokaryotes, AIR (+ DXP/tyrosine) => TMP/TPP (module M00127, partly present)
1. Sulfur-carrier protein <=> Adenylyl-[sulfur-carrier protein]. Sulfur-carrier protein + ATP <=> Adenylyl-[sulfur-carrier protein] + Diphosphate (R07459, EC 2.7.7.73). Catalysed by sulfur carrier protein ThiS adenylyltransferase: MHY_09380.
2. Adenylyl-[sulfur-carrier protein] <=> Thiocarboxy-[sulfur-carrier protein]. Reaction R07461. No gene is listed for this step.
3. New starting compound: L-Tyrosine <=> Iminoglycine. L-Tyrosine + S-Adenosyl-L-methionine + Reduced acceptor <=> Iminoglycine + 4-Cresol + 5'-Deoxyadenosine + L-Methionine + Acceptor (R10246, EC 4.1.99.19). Catalysed by 2-iminoacetate synthase: MHY_09400, MHY_21010.
4. 1-Deoxy-D-xylulose 5-phosphate + Iminoglycine + Thiocarboxy-[sulfur-carrier protein] <=> 2-[(2R,5Z)-2-Carboxy-4-methylthiazol-5(2H)-ylidene]ethyl phosphate. 1-Deoxy-D-xylulose 5-phosphate + Iminoglycine + Thiocarboxy-[sulfur-carrier protein] <=> 2-[(2R,5Z)-2-Carboxy-4-methylthiazol-5(2H)-ylidene]ethyl phosphate + Sulfur-carrier protein + 2 H2O (R10247, EC 2.8.1.10). Catalysed by thiazole synthase: MHY_09390.
5. 2-[(2R,5Z)-2-Carboxy-4-methylthiazol-5(2H)-ylidene]ethyl phosphate <=> 2-(2-Carboxy-4-methylthiazol-5-yl)ethyl phosphate. Reaction R09977. No gene is listed for this step.
6. New starting compound: Aminoimidazole ribotide <=> 4-Amino-2-methyl-5-(phosphooxymethyl)pyrimidine. Aminoimidazole ribotide + S-Adenosyl-L-methionine <=> 4-Amino-2-methyl-5-(phosphooxymethyl)pyrimidine + 5'-Deoxyadenosine + L-Methionine + Formate + CO (R03472, EC 4.1.99.17). Catalysed by phosphomethylpyrimidine synthase: MHY_28550.
7. 4-Amino-2-methyl-5-(phosphooxymethyl)pyrimidine <=> 4-Amino-5-hydroxymethyl-2-methylpyrimidine diphosphate. ATP + 4-Amino-2-methyl-5-(phosphooxymethyl)pyrimidine <=> ADP + 4-Amino-5-hydroxymethyl-2-methylpyrimidine diphosphate (R04509, EC 2.7.4.7). Catalysed by hydroxymethylpyrimidine/phosphomethylpyrimidine kinase: MHY_05270.
8. 4-Amino-5-hydroxymethyl-2-methylpyrimidine diphosphate + 2-(2-Carboxy-4-methylthiazol-5-yl)ethyl phosphate <=> Thiamin monophosphate. 4-Amino-5-hydroxymethyl-2-methylpyrimidine diphosphate + 2-(2-Carboxy-4-methylthiazol-5-yl)ethyl phosphate <=> Thiamin monophosphate + Diphosphate + CO2 (R10712, EC 2.5.1.3). Catalysed by thiamine-phosphate pyrophosphorylase: MHY_21370.
9. Thiamin monophosphate <=> Thiamin diphosphate. Reaction R00617. No gene is listed for this step.

De novo purine biosynthesis, PRPP + glutamine => IMP (module M00048, partly present)
1. 5-Phospho-alpha-D-ribose 1-diphosphate + L-Glutamine <=> 5-Phosphoribosylamine. 5-Phosphoribosylamine + Diphosphate + L-Glutamate <=> L-Glutamine + 5-Phospho-alpha-D-ribose 1-diphosphate + H2O (R01072, EC 2.4.2.14). Catalysed by amidophosphoribosyltransferase: MHY_10280.
2. 5-Phosphoribosylamine <=> 5'-Phosphoribosylglycinamide. Reaction R04144. No gene is listed for this step.
3. 5'-Phosphoribosylglycinamide <=> 5'-Phosphoribosyl-N-formylglycinamide. 10-Formyltetrahydrofolate + 5'-Phosphoribosylglycinamide <=> Tetrahydrofolate + 5'-Phosphoribosyl-N-formylglycinamide (R04325, EC 2.1.2.2). Catalysed by phosphoribosylglycinamide formyltransferase 1: MHY_10240.
4. 5'-Phosphoribosyl-N-formylglycinamide <=> 2-(Formamido)-N1-(5'-phosphoribosyl)acetamidine. Reaction R04463. No gene is listed for this step.
5. 2-(Formamido)-N1-(5'-phosphoribosyl)acetamidine <=> Aminoimidazole ribotide. ATP + 2-(Formamido)-N1-(5'-phosphoribosyl)acetamidine <=> ADP + Orthophosphate + Aminoimidazole ribotide (R04208, EC 6.3.3.1). Catalysed by phosphoribosylformylglycinamidine cyclo-ligase: MHY_10260.
6. Aminoimidazole ribotide <=> 5-Carboxyamino-1-(5-phospho-D-ribosyl)imidazole. Reaction R07404. No gene is listed for this step.
7. 5-Carboxyamino-1-(5-phospho-D-ribosyl)imidazole <=> 1-(5-Phospho-D-ribosyl)-5-amino-4-imidazolecarboxylate. Reaction R07405. No gene is listed for this step.
8. 1-(5-Phospho-D-ribosyl)-5-amino-4-imidazolecarboxylate <=> 1-(5'-Phosphoribosyl)-5-amino-4-(N-succinocarboxamide)-imidazole. Reaction R04591. No gene is listed for this step.
9. 1-(5'-Phosphoribosyl)-5-amino-4-(N-succinocarboxamide)-imidazole <=> 1-(5'-Phosphoribosyl)-5-amino-4-imidazolecarboxamide. 1-(5'-Phosphoribosyl)-5-amino-4-(N-succinocarboxamide)-imidazole <=> Fumarate + 1-(5'-Phosphoribosyl)-5-amino-4-imidazolecarboxamide (R04559, EC 4.3.2.2). Catalysed by adenylosuccinate lyase: MHY_06590.
10. 1-(5'-Phosphoribosyl)-5-amino-4-imidazolecarboxamide <=> 1-(5'-Phosphoribosyl)-5-formamido-4-imidazolecarboxamide. 10-Formyltetrahydrofolate + 1-(5'-Phosphoribosyl)-5-amino-4-imidazolecarboxamide <=> Tetrahydrofolate + 1-(5'-Phosphoribosyl)-5-formamido-4-imidazolecarboxamide (R04560, EC 2.1.2.3). Catalysed by phosphoribosylaminoimidazolecarboxamide formyltransferase / IMP cyclohydrolase: MHY_05740.
11. 1-(5'-Phosphoribosyl)-5-formamido-4-imidazolecarboxamide <=> IMP. IMP + H2O <=> 1-(5'-Phosphoribosyl)-5-formamido-4-imidazolecarboxamide (R01127, EC 3.5.4.10). Catalysed by phosphoribosylaminoimidazolecarboxamide formyltransferase / IMP cyclohydrolase: MHY_05740.

PreQ1 biosynthesis, GTP => 7-Aminomethyl-7-deazaguanine (module M00988, partly present)
1. GTP <=> Formamidopyrimidine nucleoside triphosphate. GTP + H2O <=> Formamidopyrimidine nucleoside triphosphate (R00428, EC 3.5.4.16). Catalysed by GTP cyclohydrolase IB: MHY_12090.
2. Formamidopyrimidine nucleoside triphosphate <=> 2,5-Diaminopyrimidine nucleoside triphosphate. Formamidopyrimidine nucleoside triphosphate + H2O <=> 2,5-Diaminopyrimidine nucleoside triphosphate + Formate (R05046, EC 3.5.4.16). Catalysed by GTP cyclohydrolase IB: MHY_12090.
3. 2,5-Diaminopyrimidine nucleoside triphosphate <=> 2,5-Diamino-6-(5'-triphosphoryl-3',4'-trihydroxy-2'-oxopentyl)-amino-4-oxopyrimidine (R05048, EC 3.5.4.16). Catalysed by GTP cyclohydrolase IB: MHY_12090.
4. 2,5-Diamino-6-(5'-triphosphoryl-3',4'-trihydroxy-2'-oxopentyl)-amino-4-oxopyrimidine <=> 7,8-Dihydroneopterin 3'-triphosphate. 7,8-Dihydroneopterin 3'-triphosphate + H2O <=> 2,5-Diamino-6-(5'-triphosphoryl-3',4'-trihydroxy-2'-oxopentyl)-amino-4-oxopyrimidine (R04639, EC 3.5.4.16). Catalysed by GTP cyclohydrolase IB: MHY_12090.
5. 7,8-Dihydroneopterin 3'-triphosphate <=> 6-Carboxy-5,6,7,8-tetrahydropterin. Reaction R09959. No gene is listed for this step.
6. 6-Carboxy-5,6,7,8-tetrahydropterin <=> 7-Carboxy-7-carbaguanine. 6-Carboxy-5,6,7,8-tetrahydropterin <=> 7-Carboxy-7-carbaguanine + Ammonia (R10002, EC 4.3.99.3). Catalysed by 7-carboxy-7-deazaguanine synthase: MHY_23120.
7. 7-Carboxy-7-carbaguanine <=> 7-Cyano-7-carbaguanine. Reaction R09978. No gene is listed for this step.
8. 7-Cyano-7-carbaguanine <=> 7-Aminomethyl-7-carbaguanine. 7-Aminomethyl-7-carbaguanine + 2 NADP+ <=> 7-Cyano-7-carbaguanine + 2 NADPH + 2 H+ (R07605, EC 1.7.1.13). Catalysed by 7-cyano-7-deazaguanine reductase: MHY_27910.

Lysine biosynthesis, DAP aminotransferase pathway, aspartate => lysine (module M00527, partly present)
1. L-Aspartate <=> 4-Phospho-L-aspartate. Reaction R00480 (MHY_10330), as in step 1 of module M00018.
2. 4-Phospho-L-aspartate <=> L-Aspartate 4-semialdehyde. Reaction R02291 (MHY_17250), as in step 2 of module M00018.
3. L-Aspartate 4-semialdehyde <=> (2S,4S)-4-Hydroxy-2,3,4,5-tetrahydrodipicolinate. L-Aspartate 4-semialdehyde + Pyruvate <=> (2S,4S)-4-Hydroxy-2,3,4,5-tetrahydrodipicolinate + H2O (R10147, EC 4.3.3.7). Catalysed by 4-hydroxy-tetrahydrodipicolinate synthase: MHY_10110.
4. (2S,4S)-4-Hydroxy-2,3,4,5-tetrahydrodipicolinate <=> 2,3,4,5-Tetrahydrodipicolinate. Reaction R04198 or R04199. No gene is listed for this step.
5. 2,3,4,5-Tetrahydrodipicolinate <=> LL-2,6-Diaminoheptanedioate. LL-2,6-Diaminoheptanedioate + 2-Oxoglutarate <=> 2,3,4,5-Tetrahydrodipicolinate + L-Glutamate + H2O (R07613, EC 2.6.1.83). Catalysed by LL-diaminopimelate aminotransferase: MHY_15860.
6. LL-2,6-Diaminoheptanedioate <=> meso-2,6-Diaminoheptanedioate. Reaction R02735. No gene is listed for this step.
7. meso-2,6-Diaminoheptanedioate <=> L-Lysine. meso-2,6-Diaminoheptanedioate <=> L-Lysine + CO2 (R00451, EC 4.1.1.20). Catalysed by diaminopimelate decarboxylase: MHY_07160.

Shikimate pathway, phosphoenolpyruvate + erythrose-4P => chorismate (module M00022, partly present)
1. Phosphoenolpyruvate + D-Erythrose 4-phosphate <=> 2-Dehydro-3-deoxy-D-arabino-heptonate 7-phosphate. Phosphoenolpyruvate + D-Erythrose 4-phosphate + H2O <=> 2-Dehydro-3-deoxy-D-arabino-heptonate 7-phosphate + Orthophosphate (R01826, EC 2.5.1.54). Catalysed by 3-deoxy-7-phosphoheptulonate synthase: MHY_01510, MHY_19820.
2. 2-Dehydro-3-deoxy-D-arabino-heptonate 7-phosphate <=> 3-Dehydroquinate. 2-Dehydro-3-deoxy-D-arabino-heptonate 7-phosphate <=> 3-Dehydroquinate + Orthophosphate (R03083, EC 4.2.3.4). Catalysed by 3-dehydroquinate synthase: MHY_23990.
3. 3-Dehydroquinate <=> 3-Dehydroshikimate. 3-Dehydroquinate <=> 3-Dehydroshikimate + H2O (R03084, EC 4.2.1.10). Catalysed by 3-dehydroquinate dehydratase II: MHY_09870.
4. 3-Dehydroshikimate <=> Shikimate. Reaction R02413. No gene is listed for this step.
5. Shikimate <=> Shikimate 3-phosphate. ATP + Shikimate <=> ADP + Shikimate 3-phosphate (R02412, EC 2.7.1.71). Catalysed by shikimate kinase: MHY_24010.
6. Shikimate 3-phosphate <=> 5-O-(1-Carboxyvinyl)-3-phosphoshikimate. Phosphoenolpyruvate + Shikimate 3-phosphate <=> Orthophosphate + 5-O-(1-Carboxyvinyl)-3-phosphoshikimate (R03460, EC 2.5.1.19). Catalysed by 3-phosphoshikimate 1-carboxyvinyltransferase: MHY_23770.
7. 5-O-(1-Carboxyvinyl)-3-phosphoshikimate <=> Chorismate. Reaction R01714. No gene is listed for this step.

Tryptophan biosynthesis, chorismate => tryptophan (module M00023, partly present)
1. Chorismate <=> Anthranilate. Chorismate + Ammonia <=> Anthranilate + Pyruvate + H2O (R00985, EC 4.1.3.27). Catalysed by anthranilate synthase component I: MHY_05500; anthranilate synthase component II: MHY_05480. Alternatively: Chorismate + L-Glutamine <=> Anthranilate + Pyruvate + L-Glutamate (R00986, EC 4.1.3.27). Catalysed by anthranilate synthase component I: MHY_05500; anthranilate synthase component II: MHY_05480.
2. Anthranilate <=> N-(5-Phospho-D-ribosyl)anthranilate. N-(5-Phospho-D-ribosyl)anthranilate + Diphosphate <=> Anthranilate + 5-Phospho-alpha-D-ribose 1-diphosphate (R01073, EC 2.4.2.18). Catalysed by anthranilate phosphoribosyltransferase: MHY_05470.
3. N-(5-Phospho-D-ribosyl)anthranilate <=> 1-(2-Carboxyphenylamino)-1-deoxy-D-ribulose 5-phosphate. Reaction R03509. No gene is listed for this step.
4. 1-(2-Carboxyphenylamino)-1-deoxy-D-ribulose 5-phosphate <=> Indoleglycerol phosphate. 1-(2-Carboxyphenylamino)-1-deoxy-D-ribulose 5-phosphate <=> Indoleglycerol phosphate + CO2 + H2O (R03508, EC 4.1.1.48). Catalysed by indole-3-glycerol phosphate synthase: MHY_05450.
5. Indoleglycerol phosphate <=> L-Tryptophan. L-Serine + Indoleglycerol phosphate <=> L-Tryptophan + D-Glyceraldehyde 3-phosphate + H2O (R02722, EC 4.2.1.20). Catalysed by tryptophan synthase alpha chain: MHY_05410; tryptophan synthase beta chain: MHY_05420.

Arginine biosynthesis, glutamate => acetylcitrulline => arginine (module M00845, partly present)
1. L-Glutamate <=> N-Acetyl-L-glutamate. Acetyl-CoA + L-Glutamate <=> CoA + N-Acetyl-L-glutamate (R00259, EC 2.3.1.1). Catalysed by amino-acid N-acetyltransferase: MHY_11960; glutamate N-acetyltransferase / amino-acid N-acetyltransferase: MHY_20710.
2. N-Acetyl-L-glutamate <=> N-Acetyl-L-glutamate 5-phosphate. Reaction R02649. No gene is listed for this step.
3. N-Acetyl-L-glutamate 5-phosphate <=> N-Acetyl-L-glutamate 5-semialdehyde. N-Acetyl-L-glutamate 5-semialdehyde + Orthophosphate + NADP+ <=> N-Acetyl-L-glutamate 5-phosphate + NADPH + H+ (R03443, EC 1.2.1.38). Catalysed by N-acetyl-gamma-glutamyl-phosphate reductase: MHY_20700.
4. N-Acetyl-L-glutamate 5-semialdehyde <=> N-Acetylornithine. N-Acetylornithine + 2-Oxoglutarate <=> N-Acetyl-L-glutamate 5-semialdehyde + L-Glutamate (R02283, EC 2.6.1.11). Catalysed by acetylornithine/N-succinyldiaminopimelate aminotransferase: MHY_20740.
5. N-Acetylornithine + Carbamoyl phosphate <=> N-Acetyl-L-citrulline. Reaction R07245. No gene is listed for this step.
6. N-Acetyl-L-citrulline <=> L-Citrulline. Reaction R09107. No gene is listed for this step.
7. L-Citrulline + L-Aspartate <=> N-(L-Arginino)succinate. Reaction R01954 (MHY_20760), as in step 2 of module M00844.
8. N-(L-Arginino)succinate <=> L-Arginine + Fumarate. Reaction R01086 (MHY_20770), as in step 3 of module M00844.

UDP-MurNAc biosynthesis, Fru-6P => UDP-MurNAc (module M00995, partly present)
1. D-Fructose 6-phosphate <=> D-Glucosamine 6-phosphate. L-Glutamine + D-Fructose 6-phosphate <=> L-Glutamate + D-Glucosamine 6-phosphate (R00768, EC 2.6.1.16). Catalysed by glutamine---fructose-6-phosphate transaminase (isomerizing): MHY_16750.
2. D-Glucosamine 6-phosphate <=> alpha-D-Glucosamine 1-phosphate. alpha-D-Glucosamine 1-phosphate <=> D-Glucosamine 6-phosphate (R02060, EC 5.4.2.10). Catalysed by phosphoglucosamine mutase: MHY_16780.
3. alpha-D-Glucosamine 1-phosphate <=> N-Acetyl-alpha-D-glucosamine 1-phosphate. Reaction R05332. No gene is listed for this step.
4. N-Acetyl-alpha-D-glucosamine 1-phosphate <=> UDP-N-acetyl-alpha-D-glucosamine. Reaction R00416. No gene is listed for this step.
5. UDP-N-acetyl-alpha-D-glucosamine <=> UDP-N-acetyl-3-(1-carboxyvinyl)-D-glucosamine. Reaction R00660. No gene is listed for this step.
6. UDP-N-acetyl-3-(1-carboxyvinyl)-D-glucosamine <=> UDP-N-acetylmuramate. UDP-N-acetylmuramate + NAD+ <=> UDP-N-acetyl-3-(1-carboxyvinyl)-D-glucosamine + NADH + H+ (R03191, EC 1.3.1.98). Catalysed by UDP-N-acetylmuramate dehydrogenase: MHY_03720. Alternatively: UDP-N-acetylmuramate + NADP+ <=> UDP-N-acetyl-3-(1-carboxyvinyl)-D-glucosamine + NADPH + H+ (R03192, EC 1.3.1.98). Catalysed by UDP-N-acetylmuramate dehydrogenase: MHY_03720.

C10-C20 isoprenoid biosynthesis, bacteria (module M00364, partly present)
1. Dimethylallyl diphosphate + Isopentenyl diphosphate <=> Geranyl diphosphate. Dimethylallyl diphosphate + Isopentenyl diphosphate <=> Diphosphate + Geranyl diphosphate (R01658, EC 2.5.1.1). Catalysed by geranylgeranyl diphosphate synthase, type II: MHY_09750.
2. Geranyl diphosphate + Isopentenyl diphosphate <=> trans,trans-Farnesyl diphosphate. Geranyl diphosphate + Isopentenyl diphosphate <=> Diphosphate + trans,trans-Farnesyl diphosphate (R02003, EC 2.5.1.10). Catalysed by geranylgeranyl diphosphate synthase, type II: MHY_09750.
3. trans,trans-Farnesyl diphosphate + Isopentenyl diphosphate <=> Geranylgeranyl diphosphate. trans,trans-Farnesyl diphosphate + Isopentenyl diphosphate <=> Diphosphate + Geranylgeranyl diphosphate (R02061, EC 2.5.1.29). Catalysed by geranylgeranyl diphosphate synthase, type II: MHY_09750.

Adenine ribonucleotide biosynthesis, IMP => ADP,ATP (module M00049, partly present)
1. IMP <=> N6-(1,2-Dicarboxyethyl)-AMP. GTP + IMP + L-Aspartate <=> GDP + Orthophosphate + N6-(1,2-Dicarboxyethyl)-AMP (R01135, EC 6.3.4.4). Catalysed by adenylosuccinate synthase: MHY_06580.
2. N6-(1,2-Dicarboxyethyl)-AMP <=> AMP. N6-(1,2-Dicarboxyethyl)-AMP <=> Fumarate + AMP (R01083, EC 4.3.2.2). Catalysed by adenylosuccinate lyase: MHY_06590.
3. AMP <=> ADP. ATP + AMP <=> 2 ADP (R00127, EC 2.7.4.3). Catalysed by adenylate kinase: MHY_20280.
4. ADP <=> ATP. Reaction R00331. No gene is listed for this step.

Guanine ribonucleotide biosynthesis, IMP => GDP,GTP (module M00050, partly present)
1. IMP <=> Xanthosine 5'-phosphate. Reaction R01130. No gene is listed for this step.
2. Xanthosine 5'-phosphate <=> GMP. ATP + Xanthosine 5'-phosphate + Ammonia <=> AMP + Diphosphate + GMP (R01230, EC 6.3.5.2). Catalysed by GMP synthase (glutamine-hydrolysing): MHY_17100. Alternatively: ATP + Xanthosine 5'-phosphate + L-Glutamine + H2O <=> AMP + Diphosphate + GMP + L-Glutamate (R01231, EC 6.3.5.2). Catalysed by GMP synthase (glutamine-hydrolysing): MHY_17100.
3. GMP <=> GDP. ATP + GMP <=> ADP + GDP (R00332, EC 2.7.4.8). Catalysed by guanylate kinase: MHY_10470.
4. GDP <=> GTP. Reaction R00330. No gene is listed for this step.

Pyrimidine ribonucleotide biosynthesis, UMP => UDP/UTP,CDP/CTP (module M00052, partly present)
1. UMP <=> UDP. ATP + UMP <=> ADP + UDP (R00158, EC 2.7.4.22). Catalysed by uridylate kinase: MHY_14720.
2. UDP <=> UTP. Reaction R00156. No gene is listed for this step.
3. UTP <=> CTP. ATP + UTP + Ammonia <=> ADP + Orthophosphate + CTP (R00571, EC 6.3.4.2). Catalysed by CTP synthase: MHY_18280. Alternatively: ATP + UTP + L-Glutamine + H2O <=> ADP + Orthophosphate + CTP + L-Glutamate (R00573, EC 6.3.4.2). Catalysed by CTP synthase: MHY_18280.
4. CTP <=> CDP. Reaction R00570. No gene is listed for this step.

Polyamine biosynthesis, arginine => agmatine => putrescine => spermidine (module M00133, partly present)
1. L-Arginine <=> Agmatine. L-Arginine <=> Agmatine + CO2 (R00566, EC 4.1.1.19). Catalysed by arginine decarboxylase: MHY_16160, MHY_18990.
2. Agmatine <=> Putrescine. Agmatine + H2O <=> Putrescine + Urea (R01157, EC 3.5.3.11). Catalysed by agmatinase: MHY_16140.
3. New starting compound: S-Adenosyl-L-methionine <=> S-Adenosylmethioninamine. Reaction R00178. No gene is listed for this step.
4. S-Adenosylmethioninamine + Putrescine <=> Spermidine. S-Adenosylmethioninamine + Putrescine <=> 5'-Methylthioadenosine + Spermidine (R01920, EC 2.5.1.16). Catalysed by spermidine synthase: MHY_16150.

Pantothenate biosynthesis, valine/L-aspartate => pantothenate (module M00119, partly present)
1. L-Valine <=> 3-Methyl-2-oxobutanoic acid. Reaction R01214 (MHY_17420), as in step 5 of module M00019.
2. 3-Methyl-2-oxobutanoic acid <=> 2-Dehydropantoate. Reaction R01226. No gene is listed for this step.
3. 2-Dehydropantoate <=> (R)-Pantoate. Reaction R02472. No gene is listed for this step.
4. New starting compound: L-Aspartate <=> beta-Alanine. L-Aspartate <=> beta-Alanine + CO2 (R00489, EC 4.1.1.11). Catalysed by aspartate 1-decarboxylase: MHY_07980.
5. (R)-Pantoate + beta-Alanine <=> Pantothenate. ATP + (R)-Pantoate + beta-Alanine <=> AMP + Diphosphate + Pantothenate (R02473, EC 6.3.2.1). Catalysed by pantoate--beta-alanine ligase: MHY_07990.

Und-P-alpha-L-Ara4N biosynthesis, UDP-Glc => UDP-L-Ara4FN => Und-P-alpha-L-Ara4N (module M00761, partly present)
1. UDP-glucose <=> UDP-glucuronate. UDP-glucose + H2O + 2 NAD+ <=> UDP-glucuronate + 2 NADH + 2 H+ (R00286, EC 1.1.1.22). Catalysed by UDPglucose 6-dehydrogenase: MHY_01400.
2. UDP-glucuronate <=> UDP-L-Ara4O. Reaction R07658. No gene is listed for this step.
3. UDP-L-Ara4O <=> UDP-L-Ara4N. Reaction R07659. No gene is listed for this step.
4. UDP-L-Ara4N <=> UDP-L-Ara4FN. Reaction R07660. No gene is listed for this step.
5. UDP-L-Ara4FN <=> Undecaprenyl phosphate alpha-L-Ara4FN. UDP-L-Ara4FN + di-trans,poly-cis-Undecaprenyl phosphate <=> Undecaprenyl phosphate alpha-L-Ara4FN + UDP (R07661, EC 2.4.2.53). Catalysed by undecaprenyl-phosphate 4-deoxy-4-formamido-L-arabinose transferase: MHY_03960.
6. Undecaprenyl phosphate alpha-L-Ara4FN <=> Undecaprenyl phosphate alpha-L-Ara4N. Undecaprenyl phosphate alpha-L-Ara4FN + H2O <=> Undecaprenyl phosphate alpha-L-Ara4N + Formate (R07662, EC 3.5.1.-). Catalysed by undecaprenyl phosphate-alpha-L-ara4FN deformylase: MHY_04010.

Trehalose biosynthesis, D-glucose-1P => trehalose (module M00565, partly present)
1. D-Glucose 1-phosphate <=> ADP-glucose. ATP + D-Glucose 1-phosphate <=> Diphosphate + ADP-glucose (R00948, EC 2.7.7.27). Catalysed by glucose-1-phosphate adenylyltransferase: MHY_02370, MHY_02380.
2. ADP-glucose <=> Amylose. Reaction R02421. No gene is listed for this step.
3. Amylose <=> Starch (R02110, EC 2.4.1.18). Catalysed by 1,4-alpha-glucan branching enzyme: MHY_02330.
4. Starch <=> Maltodextrin. Starch + n H2O <=> (n+1) Maltodextrin (R11261, EC 3.2.1.68). Catalysed by isoamylase: MHY_06720.
5. Maltodextrin <=> 1-alpha-D-[(1->4)-alpha-D-Glucosyl](n-1)-alpha-D-glucopyranoside. Reaction R01824. No gene is listed for this step.
6. 1-alpha-D-[(1->4)-alpha-D-Glucosyl](n-1)-alpha-D-glucopyranoside <=> alpha,alpha-Trehalose. Reaction R11256. No gene is listed for this step.

Leucine biosynthesis, 2-oxoisovalerate => 2-oxoisocaproate (module M00432, partly present)
1. 3-Methyl-2-oxobutanoic acid + Acetyl-CoA <=> alpha-Isopropylmalate. alpha-Isopropylmalate + CoA <=> Acetyl-CoA + 3-Methyl-2-oxobutanoic acid + H2O (R01213, EC 2.3.3.13). Catalysed by 2-isopropylmalate synthase: MHY_03050.
2. alpha-Isopropylmalate => (2R,3S)-3-Isopropylmalate. alpha-Isopropylmalate <=> 2-Isopropylmaleate + H2O (R03968, EC 4.2.1.33). Catalysed by 3-isopropylmalate/(R)-2-methylmalate dehydratase large subunit: MHY_03060; 3-isopropylmalate/(R)-2-methylmalate dehydratase small subunit: MHY_03070. Then: (2R,3S)-3-Isopropylmalate <=> 2-Isopropylmaleate + H2O (R04001, EC 4.2.1.33). Catalysed by 3-isopropylmalate/(R)-2-methylmalate dehydratase large subunit: MHY_03060; 3-isopropylmalate/(R)-2-methylmalate dehydratase small subunit: MHY_03070.
3. (2R,3S)-3-Isopropylmalate <=> 4-Methyl-2-oxopentanoate. Reaction R04426 then R01652. No gene is listed for this step.

Fatty acid biosynthesis, initiation (module M00082, partly present)
1. Acetyl-CoA <=> Malonyl-CoA. ATP + Acetyl-CoA + HCO3- <=> ADP + Orthophosphate + Malonyl-CoA (R00742, EC 6.4.1.2). Catalysed by acetyl-CoA carboxylase, biotin carboxylase subunit: MHY_06030.
2. Malonyl-CoA <=> Malonyl-[acyl-carrier protein]. Malonyl-CoA + Acyl-carrier protein <=> CoA + Malonyl-[acyl-carrier protein] (R01626, EC 2.3.1.39). Catalysed by [acyl-carrier-protein] S-malonyltransferase: MHY_17620.
3. From the substrate of step 1: Acetyl-CoA <=> Acetyl-[acyl-carrier protein]. Reaction R01624. No gene is listed for this step.
4. Acetyl-[acyl-carrier protein] + Malonyl-[acyl-carrier protein] <=> Acetoacetyl-[acp]. Reaction R04355. No gene is listed for this step.
  Alternative to steps 3-4: Acetyl-CoA + Malonyl-[acyl-carrier protein] <=> Acetoacetyl-[acp]. Acetyl-CoA + Malonyl-[acyl-carrier protein] <=> Acetoacetyl-[acp] + CoA + CO2 (R10707, EC 2.3.1.180). Catalysed by 3-oxoacyl-[acyl-carrier-protein] synthase III: MHY_17640.

Menaquinone biosynthesis, modified futalosine pathway (module M00931, partly present)
1. Chorismate <=> 3-[(1-Carboxyvinyl)oxy]benzoate. Chorismate <=> 3-[(1-Carboxyvinyl)oxy]benzoate + H2O (R10666, EC 4.2.1.151). Catalysed by chorismate dehydratase: MHY_21560.
2. 3-[(1-Carboxyvinyl)oxy]benzoate <=> 6-Amino-6-deoxyfutalosine. S-Adenosyl-L-methionine + 3-[(1-Carboxyvinyl)oxy]benzoate + H2O <=> 6-Amino-6-deoxyfutalosine + L-Methionine + HCO3- (R10667, EC 2.5.1.120). Catalysed by aminodeoxyfutalosine synthase: MHY_27660.
3. 6-Amino-6-deoxyfutalosine <=> Dehypoxanthine futalosine. Reaction R10668. No gene is listed for this step.
4. Dehypoxanthine futalosine <=> Cyclic dehypoxanthine futalosine. Dehypoxanthine futalosine + S-Adenosyl-L-methionine <=> Cyclic dehypoxanthine futalosine + 5'-Deoxyadenosine + L-Methionine (R08588, EC 1.21.98.1). Catalysed by cyclic dehypoxanthinyl futalosine synthase: MHY_27650.
5. Cyclic dehypoxanthine futalosine <=> 1,4-Dihydroxy-6-naphthoate. Reaction R08589. No gene is listed for this step.

Guanine ribonucleotide degradation, GMP => Urate (module M00959, partly present)
1. GMP <=> Guanosine. GMP + H2O <=> Guanosine + Orthophosphate (R01227, EC 3.1.3.5). Catalysed by 5'/3'-nucleotidase: MHY_23110; 5'-nucleotidase / UDP-sugar diphosphatase: MHY_18610.
2. Guanosine <=> Guanine. Guanosine + Orthophosphate <=> Guanine + alpha-D-Ribose 1-phosphate (R02147, EC 2.4.2.1). Catalysed by purine-nucleoside phosphorylase: MHY_28570.
3. Guanine <=> Xanthine. Guanine + H2O <=> Xanthine + Ammonia (R01676, EC 3.5.4.3). Catalysed by guanine deaminase: MHY_10690.
4. Xanthine <=> Urate. Reaction R02103 or R02107. No gene is listed for this step.

Thiamine salvage pathway, HMP/HET => TMP (module M00899, partly present)
1. 5-(2-Hydroxyethyl)-4-methylthiazole <=> 4-Methyl-5-(2-phosphooxyethyl)thiazole. Reaction R04448. No gene is listed for this step.
2. New starting compound: 4-Amino-5-hydroxymethyl-2-methylpyrimidine <=> 4-Amino-2-methyl-5-(phosphooxymethyl)pyrimidine. ATP + 4-Amino-5-hydroxymethyl-2-methylpyrimidine <=> ADP + 4-Amino-2-methyl-5-(phosphooxymethyl)pyrimidine (R03471, EC 2.7.1.49). Catalysed by hydroxymethylpyrimidine/phosphomethylpyrimidine kinase: MHY_05270.
3. 4-Amino-2-methyl-5-(phosphooxymethyl)pyrimidine <=> 4-Amino-5-hydroxymethyl-2-methylpyrimidine diphosphate. Reaction R04509 (MHY_05270), as in step 7 of module M00127.
4. 4-Amino-5-hydroxymethyl-2-methylpyrimidine diphosphate + 4-Methyl-5-(2-phosphooxyethyl)thiazole <=> Thiamin monophosphate. 4-Amino-5-hydroxymethyl-2-methylpyrimidine diphosphate + 4-Methyl-5-(2-phosphooxyethyl)thiazole <=> Diphosphate + Thiamin monophosphate (R03223, EC 2.5.1.3). Catalysed by thiamine-phosphate pyrophosphorylase: MHY_21370.

Serine biosynthesis, glycerate-3P => serine (module M00020, partly present)
1. 3-Phospho-D-glycerate <=> 3-Phosphonooxypyruvate. 3-Phospho-D-glycerate + NAD+ <=> 3-Phosphonooxypyruvate + NADH + H+ (R01513, EC 1.1.1.95). Catalysed by D-3-phosphoglycerate dehydrogenase / 2-oxoglutarate reductase: MHY_20920.
2. 3-Phosphonooxypyruvate <=> O-Phospho-L-serine. O-Phospho-L-serine + 2-Oxoglutarate <=> 3-Phosphonooxypyruvate + L-Glutamate (R04173, EC 2.6.1.52). Catalysed by phosphoserine aminotransferase: MHY_27920.
3. O-Phospho-L-serine <=> L-Serine. Reaction R00582. No gene is listed for this step.

Methionine degradation (module M00035, partly present)
1. L-Methionine <=> S-Adenosyl-L-methionine. Orthophosphate + Diphosphate + S-Adenosyl-L-methionine <=> ATP + L-Methionine + H2O (R00177, EC 2.5.1.6). Catalysed by S-adenosylmethionine synthetase: MHY_12350.
2. S-Adenosyl-L-methionine <=> S-Adenosyl-L-homocysteine. Reaction R04858. No gene is listed for this step.
3. S-Adenosyl-L-homocysteine <=> L-Homocysteine. S-Adenosyl-L-homocysteine + H2O <=> Adenosine + L-Homocysteine (R00192, EC 3.13.2.1). Catalysed by adenosylhomocysteinase: MHY_23100.
4. L-Serine + L-Homocysteine <=> L-Cystathionine. Reaction R01290. No gene is listed for this step.

C1-unit interconversion, prokaryotes (module M00140, partly present)
1. Tetrahydrofolate <=> 5,10-Methylenetetrahydrofolate. 5,10-Methylenetetrahydrofolate + Glycine + H2O <=> Tetrahydrofolate + L-Serine (R00945, EC 2.1.2.1). Catalysed by glycine hydroxymethyltransferase: MHY_07050.
2. 5,10-Methylenetetrahydrofolate <=> 5,10-Methenyltetrahydrofolate. Reaction R01220. No gene is listed for this step.
3. 5,10-Methenyltetrahydrofolate <=> 10-Formyltetrahydrofolate. Reaction R01655. No gene is listed for this step.
4. 10-Formyltetrahydrofolate <=> Tetrahydrofolate. Tetrahydrofolate + Formate + ATP <=> ADP + Orthophosphate + 10-Formyltetrahydrofolate (R00943, EC 6.3.4.3). Catalysed by formate--tetrahydrofolate ligase: MHY_18040.

GDP-Man biosynthesis, Man => GDP-Man (module M01015, partly present)
1. D-Mannose <=> D-Mannose 6-phosphate. ATP + D-Mannose <=> ADP + D-Mannose 6-phosphate (R01326, EC 2.7.1.1). Catalysed by hexokinase: MHY_04720.
2. D-Mannose 6-phosphate <=> D-Mannose 1-phosphate (R01818, EC 5.4.2.8). Catalysed by phosphomannomutase: MHY_01330.
3. D-Mannose 1-phosphate <=> GDP-mannose. Reaction R00885. No gene is listed for this step.

Further reactions
  Acetoacetyl-[acp] <=> (3R)-3-Hydroxybutanoyl-[acyl-carrier protein]. (3R)-3-Hydroxybutanoyl-[acyl-carrier protein] + NADP+ <=> Acetoacetyl-[acp] + NADPH + H+ (R04533, EC 1.1.1.100). Catalysed by 3-oxoacyl-[acyl-carrier protein] reductase: MHY_17600.
  (3R)-3-Hydroxybutanoyl-[acyl-carrier protein] <=> But-2-enoyl-[acyl-carrier protein]. (3R)-3-Hydroxybutanoyl-[acyl-carrier protein] <=> But-2-enoyl-[acyl-carrier protein] + H2O (R04428, EC 4.2.1.59). Catalysed by 3-hydroxyacyl-[acyl-carrier-protein] dehydratase: MHY_00610.
  But-2-enoyl-[acyl-carrier protein] <=> Butyryl-[acp]. Butyryl-[acp] + NAD+ <=> But-2-enoyl-[acyl-carrier protein] + NADH + H+ (R04429, EC 1.3.1.9). Catalysed by enoyl-[acyl-carrier protein] reductase / trans-2-enoyl-CoA reductase (NAD+): MHY_09170; enoyl-[acyl-carrier protein] reductase II: MHY_17630, MHY_24090.
  3-Oxohexanoyl-[acp] <=> (3R)-3-Hydroxyhexanoyl-[acyl-carrier protein]. (3R)-3-Hydroxyhexanoyl-[acyl-carrier protein] + NADP+ <=> 3-Oxohexanoyl-[acp] + NADPH + H+ (R04953, EC 1.1.1.100). Catalysed by 3-oxoacyl-[acyl-carrier protein] reductase: MHY_17600.
  (3R)-3-Hydroxyhexanoyl-[acyl-carrier protein] <=> trans-Hex-2-enoyl-[acp]. (3R)-3-Hydroxyhexanoyl-[acyl-carrier protein] <=> trans-Hex-2-enoyl-[acp] + H2O (R04954, EC 4.2.1.59). Catalysed by 3-hydroxyacyl-[acyl-carrier-protein] dehydratase: MHY_00610.
  trans-Hex-2-enoyl-[acp] <=> Hexanoyl-[acp]. Hexanoyl-[acp] + NAD+ <=> trans-Hex-2-enoyl-[acp] + NADH + H+ (R04955, EC 1.3.1.9). Catalysed by enoyl-[acyl-carrier protein] reductase / trans-2-enoyl-CoA reductase (NAD+): MHY_09170; enoyl-[acyl-carrier protein] reductase II: MHY_17630, MHY_24090.
  3-Oxooctanoyl-[acp] <=> (3R)-3-Hydroxyoctanoyl-[acyl-carrier protein]. (3R)-3-Hydroxyoctanoyl-[acyl-carrier protein] + NADP+ <=> 3-Oxooctanoyl-[acp] + NADPH + H+ (R04536, EC 1.1.1.100). Catalysed by 3-oxoacyl-[acyl-carrier protein] reductase: MHY_17600.
  (3R)-3-Hydroxyoctanoyl-[acyl-carrier protein] <=> trans-Oct-2-enoyl-[acp]. (3R)-3-Hydroxyoctanoyl-[acyl-carrier protein] <=> trans-Oct-2-enoyl-[acp] + H2O (R04537, EC 4.2.1.59). Catalysed by 3-hydroxyacyl-[acyl-carrier-protein] dehydratase: MHY_00610.
  trans-Oct-2-enoyl-[acp] <=> Octanoyl-[acp]. Octanoyl-[acp] + NAD+ <=> trans-Oct-2-enoyl-[acp] + NADH + H+ (R04958, EC 1.3.1.9). Catalysed by enoyl-[acyl-carrier protein] reductase / trans-2-enoyl-CoA reductase (NAD+): MHY_09170; enoyl-[acyl-carrier protein] reductase II: MHY_17630, MHY_24090.
  3-Oxodecanoyl-[acp] <=> (3R)-3-Hydroxydecanoyl-[acyl-carrier protein]. (3R)-3-Hydroxydecanoyl-[acyl-carrier protein] + NADP+ <=> 3-Oxodecanoyl-[acp] + NADPH (R04534, EC 1.1.1.100). Catalysed by 3-oxoacyl-[acyl-carrier protein] reductase: MHY_17600.
  (3R)-3-Hydroxydecanoyl-[acyl-carrier protein] <=> trans-Dec-2-enoyl-[acp]. (3R)-3-Hydroxydecanoyl-[acyl-carrier protein] <=> trans-Dec-2-enoyl-[acp] + H2O (R04535, EC 4.2.1.59). Catalysed by 3-hydroxyacyl-[acyl-carrier-protein] dehydratase: MHY_00610.
  trans-Dec-2-enoyl-[acp] <=> Decanoyl-[acp]. Decanoyl-[acp] + NAD+ <=> trans-Dec-2-enoyl-[acp] + NADH + H+ (R04961, EC 1.3.1.9). Catalysed by enoyl-[acyl-carrier protein] reductase / trans-2-enoyl-CoA reductase (NAD+): MHY_09170; enoyl-[acyl-carrier protein] reductase II: MHY_17630, MHY_24090.
  3-Oxododecanoyl-[acp] <=> (3R)-3-Hydroxydodecanoyl-[acyl-carrier protein]. (3R)-3-Hydroxydodecanoyl-[acyl-carrier protein] + NADP+ <=> 3-Oxododecanoyl-[acp] + NADPH + H+ (R04964, EC 1.1.1.100). Catalysed by 3-oxoacyl-[acyl-carrier protein] reductase: MHY_17600.
  (3R)-3-Hydroxydodecanoyl-[acyl-carrier protein] <=> trans-Dodec-2-enoyl-[acp]. (3R)-3-Hydroxydodecanoyl-[acyl-carrier protein] <=> trans-Dodec-2-enoyl-[acp] + H2O (R04965, EC 4.2.1.59). Catalysed by 3-hydroxyacyl-[acyl-carrier-protein] dehydratase: MHY_00610.
  trans-Dodec-2-enoyl-[acp] <=> Dodecanoyl-[acyl-carrier protein]. Dodecanoyl-[acyl-carrier protein] + NAD+ <=> trans-Dodec-2-enoyl-[acp] + NADH + H+ (R04724, EC 1.3.1.9). Catalysed by enoyl-[acyl-carrier protein] reductase / trans-2-enoyl-CoA reductase (NAD+): MHY_09170; enoyl-[acyl-carrier protein] reductase II: MHY_17630, MHY_24090.
  3-Oxotetradecanoyl-[acp] <=> (3R)-3-Hydroxytetradecanoyl-[acyl-carrier protein]. (3R)-3-Hydroxytetradecanoyl-[acyl-carrier protein] + NADP+ <=> 3-Oxotetradecanoyl-[acp] + NADPH + H+ (R04566, EC 1.1.1.100). Catalysed by 3-oxoacyl-[acyl-carrier protein] reductase: MHY_17600.
  (3R)-3-Hydroxytetradecanoyl-[acyl-carrier protein] <=> trans-Tetradec-2-enoyl-[acp]. (3R)-3-Hydroxytetradecanoyl-[acyl-carrier protein] <=> trans-Tetradec-2-enoyl-[acp] + H2O (R04568, EC 4.2.1.59). Catalysed by 3-hydroxyacyl-[acyl-carrier-protein] dehydratase: MHY_00610.
  trans-Tetradec-2-enoyl-[acp] <=> Tetradecanoyl-[acp]. Tetradecanoyl-[acp] + NAD+ <=> trans-Tetradec-2-enoyl-[acp] + NADH + H+ (R04966, EC 1.3.1.9). Catalysed by enoyl-[acyl-carrier protein] reductase / trans-2-enoyl-CoA reductase (NAD+): MHY_09170; enoyl-[acyl-carrier protein] reductase II: MHY_17630, MHY_24090.
  3-Oxohexadecanoyl-[acp] <=> (3R)-3-Hydroxypalmitoyl-[acyl-carrier protein]. (3R)-3-Hydroxypalmitoyl-[acyl-carrier protein] + NADP+ <=> 3-Oxohexadecanoyl-[acp] + NADPH + H+ (R04543, EC 1.1.1.100). Catalysed by 3-oxoacyl-[acyl-carrier protein] reductase: MHY_17600.
  (3R)-3-Hydroxypalmitoyl-[acyl-carrier protein] <=> trans-Hexadec-2-enoyl-[acp]. (3R)-3-Hydroxypalmitoyl-[acyl-carrier protein] <=> trans-Hexadec-2-enoyl-[acp] + H2O (R04544, EC 4.2.1.59). Catalysed by 3-hydroxyacyl-[acyl-carrier-protein] dehydratase: MHY_00610.
